Histidine metabolism in Clostridium tetani E88
Subsystem of Clostridium tetani E88 (ModelSEED/ProjectNotebooks), a genome-scale metabolic model of Clostridium tetani E88. It holds 7 reactions and 7 genes.
The model file names no subsystems; reactions are grouped by the subsystem or pathway that their identifiers have in BiGG, VMH, KEGG or MetaCyc, so a group may be only a fragment of its pathway.

- 4-Imidazolone-5-propanoate ⇌ H2O + Urocanate in the cytosol. 4,5-Dihydro-4-oxo-5-imidazolepropanoate hydro-lyase (EC 4.2.1.49), encoded by peg_2082.
- L-Glutamate + 5-Formiminotetrahydrofolate ⇌ Tetrahydrofolate + N-Formimino-L-glutamate in the cytosol. 5-Formiminotetrahydrofolate:L-glutamate N-formiminotransferase (EC 2.1.2.5), encoded by peg_2068.
- H2O + 4-Imidazolone-5-propanoate → N-Formimino-L-glutamate in the cytosol. 4-imidazolone-5-propanoate amidohydrolase (EC 3.5.2.7), encoded by peg_2081.
- Formamide + L-Glutamate → H2O + N-Formimino-L-glutamate in the cytosol. N-Formimino-L-glutamate formiminohydrolase (EC 3.5.3.8), encoded by peg_1621.
- H2O + L-histidinol-phosphate → H+ + Phosphate + L-Histidinol in the cytosol. L-Histidinol-phosphate phosphohydrolase (EC 3.1.3.15), encoded by peg_914.
- Imidazole acetaldehyde + NAD + H2O ⇌ 2 H+ + 4-Imidazoleacetate + NADH in the cytosol. Imidazole acetaldehyde:NAD+ oxidoreductase (EC 1.2.1.3), encoded by peg_2268.
- L-Histidine → Urocanate + NH3 in the cytosol. L-Histidine ammonia-lyase (EC 4.3.1.3), encoded by peg_2079.